Degradation of aromatic compounds - Terrisporobacter petrolearius
KEGG pathway tpet01220
Organism: Terrisporobacter petrolearius (Prokaryotes > Bacteria > Clostridia > Terrisporobacter)
The steps and any description are KEGG's general ones. This genome's genes are matched to them by orthology.
Class: Pathway map

Microorganisms are known to be capable of degrading diverse chemical substances including man-made chemicals in the environment that are mostly aromatic compounds. This diagram illustrates combination patterns of reaction modules for biodegradation of aromatic compounds, consisting of three main types of ring dihydroxylation modules, followed by meta- or ortho-cleavage modules, together with an optional preprocessing module for converting methyl group to carboxyl group on the aromatic ring.

Reactions
* 2-Hydroxymuconate <=> gamma-Oxalocrotonate (R03966, EC 5.3.2.6). Catalysed by 4-oxalocrotonate tautomerase: pptA (TPHSE_23160).
* Acetaldehyde => Acetyl-CoA. Acetaldehyde + CoA + NAD+ <=> Acetyl-CoA + NADH + H+ (R00228, EC 1.2.1.10). Catalysed by acetaldehyde dehydrogenase / alcohol dehydrogenase: adhE_1 (TPHSE_31110), adhE_2 (TPHSE_31160).
* 2-Hydroxy-5-methyl-cis,cis-muconate <=> 2-Oxo-5-methyl-cis-muconate (R05389, EC 5.3.2.6). Catalysed by 4-oxalocrotonate tautomerase: pptA.
* 1-Hydroxymethylnaphthalene => 1-Naphthaldehyde. 1-Hydroxymethylnaphthalene + NAD+ <=> 1-Naphthaldehyde + NADH + H+ (R06917, EC 1.1.1.1). Catalysed by acetaldehyde dehydrogenase / alcohol dehydrogenase: adhE_1, adhE_2.
* (2-Naphthyl)methanol => 2-Naphthaldehyde. (2-Naphthyl)methanol + NAD+ <=> 2-Naphthaldehyde + NADH + H+ (R06927, EC 1.1.1.1). Catalysed by acetaldehyde dehydrogenase / alcohol dehydrogenase: adhE_1, adhE_2.
